One subsystem of AGORA2 Bifidobacterium animalis lactis Bi 07, a genome-scale metabolic model of Bifidobacterium animalis lactis Bi 07, version 2.01: 9 reactions and 11 genes.

reaction | equation | compartment | EC | gene rule | PMID
anthranilate synthase | chorismate + L-glutamine => anthranilate + L-glutamate + H+ + Pyruvate | cytosol | 4.1.3.27 | 742729.3.78_2.peg or 742729.3.781_1.peg | -
anthranilate phosphoribosyltransferase | anthranilate + 5-Phospho-alpha-D-ribose 1-diphosphate => Diphosphate + N-(5-Phospho-D-ribosyl)anthranilate | cytosol | 2.4.2.18 | 742729.3.1096_5.peg | -
phosphoribosylanthranilate isomerase | N-(5-Phospho-D-ribosyl)anthranilate <=> 1-(2-Carboxyphenylamino)-1-deoxy-D-ribulose 5-phosphate | cytosol | 5.3.1.24 | 742729.3.1211_7.peg | -
indole-3-glycerol-phosphate synthase | 1-(2-Carboxyphenylamino)-1-deoxy-D-ribulose 5-phosphate + H+ => C-(3-Indolyl)-glycerol 3-phosphate + CO2 + H2O | cytosol | 4.1.1.48 | 742729.3.785_9_11.peg | -
tryptophan synthase (indoleglycerol phosphate) | C-(3-Indolyl)-glycerol 3-phosphate + L-serine => Glyceraldehyde 3-phosphate + H2O + L-tryptophan | cytosol | 4.2.1.20 | 742729.3.785_9_11.peg or 742729.3.786_10.peg | -
tryptophan transaminase | 2-Oxoglutarate + L-tryptophan <=> L-glutamate + Indolepyruvate | cytosol | 2.6.1.27 | 742729.3.peg.1215 | -
tryptophan synthase (indoleglycerol phosphate) | C-(3-Indolyl)-glycerol 3-phosphate => Glyceraldehyde 3-phosphate + Indole | cytosol | 4.1.2.8, 4.2.1.20 | 742729.5.peg.797 and 742729.3.peg.786 | -
tryptophan synthase (indole) | Indole + L-serine => H2O + L-tryptophan | cytosol | 4.2.1.122, 4.2.1.20 | 742729.5.peg.797 and 742729.3.peg.786 | -
anthranilate synthase 2 | chorismate + Ammonium => anthranilate + H2O + H+ + Pyruvate | cytosol | 4.1.3.27 | 742729.5.peg.81 and 742729.5.peg.793 | -

Subsystem: Tryptophan metabolism